SRR9219989.asm1 (Gibbons-Lab/2021_microbiome_course_data): Channel-type facilitator
Organism: an organism or community that the file does not name
3 reactions and 10 genes.
The model file names no subsystems; reactions are grouped by the subsystem or pathway that their identifiers have in BiGG, VMH, KEGG or MetaCyc, so a group may be only a fragment of its pathway.

reaction | equation | compartment | EC | gene rule | PMID
Kt3r: Potassium transport out via proton antiport | H+ [extracellular space] + Potassium [cytosol] → H+ [cytosol] + Potassium [extracellular space] | several | - | k141_27_30 | -
NARK: Nitrite transport, extracellular | Nitrite [cytosol] ⇌ Nitrite [extracellular space] | several | - | k141_182_42 or k141_188_31 or k141_270_22 or k141_270_3 or k141_59_5 | -
r2465_1: Cation Diffusion Facilitator (Cdf) Tcdb:2.A.4.2.3 | Zinc [extracellular space] → Zinc [cytosol] | several | - | k141_150_52 or k141_180_29 or k141_30_27 or k141_66_46 | -

Genes: k141_27_30, k141_182_42, k141_188_31, k141_270_22, k141_270_3, k141_59_5, k141_150_52, k141_180_29, k141_30_27, k141_66_46